BiGGr 562_51573: Glutamate metabolism
Organism: Escherichia coli (genome 562.51573)
4 reactions and 6 genes.
The model file names no subsystems; reactions are grouped by the subsystem or pathway that their identifiers have in BiGG, VMH, KEGG or MetaCyc, so a group may be only a fragment of its pathway.

reaction | equation | compartment | EC | gene rule | PMID
GLUNpp: glutaminase | L-glutamine + water => L-glutamate(1-) + ammonium | periplasm | 1.4.1.13, 1.4.7.1, 3.5.1.2 | JMAGHBGH_03967 | -
GLUDC: Glutamate Decarboxylase | L-glutamate(1-) + hydron => gamma-aminobutyric acid + carbon dioxide | cytosol | 4.1.1.15 | JMAGHBGH_03201 or JMAGHBGH_01730 | -
GLUSy: glutamate synthase (NADPH) | 2-oxoglutarate(2-) + L-glutamine + hydron + NADPH(4-) => 2 L-glutamate(1-) + NADP(3-) | cytosol | 1.4.1.13 | JMAGHBGH_01614 and JMAGHBGH_01613 | -
GLNS: glutamine synthetase | ATP(4-) + L-glutamate(1-) + ammonium => ADP(3-) + L-glutamine + hydron + hydrogenphosphate | cytosol | 6.3.1.2 | JMAGHBGH_00120 | -

Genes: JMAGHBGH_03201, JMAGHBGH_01730, JMAGHBGH_03967, JMAGHBGH_01614, JMAGHBGH_01613, JMAGHBGH_00120